Alanine, aspartate and glutamate metabolism in Veillonella dispar
Subsystem of Veillonella_dispar (ChildrenGutMicrobialGEMs), a genome-scale metabolic model of Veillonella dispar. It holds 10 reactions.

- L-Argininosuccinate <=> Fumarate + L-Arginine in the cytosol. N-(L-Argininosuccinate) arginie-lyase (EC 4.3.2.1), no gene assigned.
- L-Aspartate <=> Fumarate + NH3 in the cytosol. L-Aspartate ammonia-lyase (EC 3.5.1.38), no gene assigned.
- ATP + L-Glutamate + NH3 => H+ + ADP + Phosphate + L-Glutamine in the cytosol. L-Glutamate:ammonia ligase (ADP-forming) (EC 6.3.1.2), no gene assigned.
- D-fructose-6-phosphate + L-Glutamine <=> L-Glutamate + D-Glucosamine phosphate in the cytosol. L-Glutamine:D-fructose-6-phosphate aminotransferase (hexose (EC 2.6.1.16), no gene assigned.
- L-Aspartate + 2-Oxoglutarate <=> Oxaloacetate + L-Glutamate in the cytosol. L-Aspartate:2-oxoglutarate aminotransferase (EC 2.6.1.1), no gene assigned.
- NADP + 2 L-Glutamate <=> H+ + NADPH + L-Glutamine + 2-Oxoglutarate in the cytosol. L-Glutamate:NADP+ oxidoreductase (transaminating) (EC 1.4.1.13), no gene assigned.
- H2O + NAD + L-Glutamate <=> H+ + NADH + NH3 + 2-Oxoglutarate in the cytosol. L-Glutamate:NAD+ oxidoreductase (deaminating) (EC 1.4.1.2), no gene assigned.
- ATP + L-Aspartate + Citrulline <=> L-Argininosuccinate + PPi + AMP in the cytosol. L-Citrulline:L-aspartate ligase (AMP-forming) (EC 6.3.4.5), no gene assigned.
- H2O + L-Asparagine => L-Aspartate + NH3 in the cytosol. L-Asparagine amidohydrolase (EC 3.5.1.1), no gene assigned.
- ATP + L-Aspartate + NH3 => PPi + AMP + L-Asparagine in the cytosol. L-Aspartate:ammonia ligase (AMP-forming) (EC 6.3.1.1), encoded by unknown gene.